One subsystem of LF82 (PaulineGHG/aucomana), a genome-scale metabolic model of an organism or community that the file does not name: 3 reactions and 4 genes.

1. RXN-19295
   adenine + β-nicotinate D-ribonucleotide => nicotinate + adenine ribotide phosphate + H+  (cytosol)
   Genes: (LF82_0336) or (LF82_2726)

2. Cobalamin synthase
   adenosylcobinamide-GDP + adenine ribotide phosphate => Coα-[α-(adenin-9-yl)]-Coβ-adenosylcobamide 5'-phosphate + GMP + H+  (cytosol)
   Genes: LF82_0335

3. alpha-ribazole phosphatase
   Coα-[α-(adenin-9-yl)]-Coβ-adenosylcobamide 5'-phosphate + H2O => Coα-[α-(adenin-7-yl)]-Coβ-adenosylcobamide + phosphate  (cytosol)
   Genes: LF82_0334

Genes: LF82_0336, LF82_2726, LF82_0335, LF82_0334

Subsystem: adeninyl adenosylcobamide biosynthesis from adenosylcobinamide-GDP